A KEGG organism pathway
Organism: Paucibacter sp. KCTC 42545 (Prokaryotes > Bacteria > Betaproteobacteria > Roseateles)
Projected from a reference pathway through KEGG orthologs, so not all of it need apply to this organism.
Only part of this genome's gene assignments is listed here.

[Reactions]
- Sulfate => Adenylyl sulfate. ATP + Sulfate <=> Diphosphate + Adenylyl sulfate (R00529, EC 2.7.7.4). Catalysed by sulfate adenylyltransferase subunit 1: AT984_13725; sulfate adenylyltransferase subunit 2: AT984_13720.
- 3'-Phosphoadenylyl sulfate => Sulfite. Thioredoxin + 3'-Phosphoadenylyl sulfate <=> Thioredoxin disulfide + Sulfite + Adenosine 3',5'-bisphosphate (R02021, EC 1.8.4.8). Catalysed by phosphoadenosine phosphosulfate reductase: AT984_13715.
- Sulfite => Hydrogen sulfide. Hydrogen sulfide + 3 NADP+ + 3 H2O <=> Sulfite + 3 NADPH + 3 H+ (R00858, EC 1.8.1.2). Catalysed by sulfite reductase (NADPH) hemoprotein beta-component: AT984_13705.
- Thiosulfate => Tetrathionate. 2 Thiosulfate + 2 Ferricytochrome c <=> Tetrathionate + 2 Ferrocytochrome c (R00029, EC 1.8.2.2). Catalysed by thiosulfate dehydrogenase: AT984_19050.
- Hydrogen sulfide => L-Cysteine. O-Acetyl-L-serine + Hydrogen sulfide <=> L-Cysteine + Acetate (R00897, EC 2.5.1.47). Catalysed by cysteine synthase: AT984_14595.

The pathway described above: Sulfur cycle - Paucibacter sp. KCTC 42545
KEGG pathway pkt01320
Class: Pathway map

[Modules complete in this genome]
- Cysteine biosynthesis, serine => cysteine (M00021)
